One subsystem of AGORA2 Lactobacillus iners LEAF 2052A d, a genome-scale metabolic model of Lactobacillus iners LEAF 2052A d, version 2.01: 19 reactions and 1 gene.
Reactions are grouped by the subsystem they have in other AGORA2 strains.

reaction | equation | compartment | EC | gene rule | PMID
Beta-galactosidase, mucin-type O-glycans, extracellular | F1alpha + H2O => Core 6 + D-Galactose | extracellular | 3.2.1.23 | - | -
N-acetylglucosaminidase, mucin-type O-glycans, extracellular | Core 6 + H2O => Tn antigen + N-acetyl-D-glucosamine | extracellular | 3.2.1.49 | - | -
N-acetylgalactosaminidase, mucin-type O-glycans, extracellular | Tn antigen + H2O => protein-linked serine or threonine residue (O-glycosylation site) + N-acetyl-D-galactosamine | extracellular | 3.2.1.49 | - | -
Beta-galactosidase, mucin-type O-glycans, extracellular | Core 8 + H2O => Tn antigen + D-Galactose | extracellular | 3.2.1.23 | - | -
N-acetylgalactosaminidase, mucin-type O-glycans, extracellular | Core 5 + H2O => Tn antigen + N-acetyl-D-galactosamine | extracellular | 3.2.1.49 | - | -
N-acetylgalactosaminidase, mucin-type O-glycans, extracellular | Core 7 + H2O => Tn antigen + N-acetyl-D-galactosamine | extracellular | 3.2.1.49 | - | -
GD1b synthase | CMP-N-acetyl-beta-neuraminate(2-) + ganglioside GM1 <=> CMP + GD1b + H+ | cytoplasm | - | HMPREF9217_RS06090 | -
GD2 synthase | N-Acetyl-D-galactosaminyl-1,4-beta-N-acetylneuraminyl-2,3-alpha-D- galactosyl-1,4-beta-D-glucosylceramide + CMP-N-acetyl-beta-neuraminate(2-) <=> CMP + GD2 + H+ | cytoplasm | - | HMPREF9217_RS06090 | -
N-acetylglucosaminidase, mucin-type O-glycans, extracellular | GlcNAc-alpha-1,4-Core 2 + H2O => N-acetyl-D-glucosamine + Core 2 | extracellular | 3.2.1.49 | - | -
N-acetylglucosaminidase, mucin-type O-glycans, extracellular | Core 2 + H2O => T antigen (core 1) + N-acetyl-D-glucosamine | extracellular | 3.2.1.49 | - | -
Beta-galactosidase, mucin-type O-glycans, extracellular | T antigen (core 1) + H2O => Tn antigen + D-Galactose | extracellular | 3.2.1.23 | - | -
N-acetylglucosaminidase, mucin-type O-glycans, extracellular | GlcNAc-alpha-1,4-Core 1 + H2O => T antigen (core 1) + N-acetyl-D-glucosamine | extracellular | 3.2.1.49 | - | -
N-acetylglucosaminidase, mucin-type O-glycans, extracellular | Core 4 + H2O => N-acetyl-D-glucosamine + Core 3 | extracellular | 3.2.1.49 | - | -
N-acetylglucosaminidase, mucin-type O-glycans, extracellular | Core 3 + H2O => Tn antigen + N-acetyl-D-glucosamine | extracellular | 3.2.1.49 | - | -
GQ1 synthase | CMP-N-acetyl-beta-neuraminate(2-) + GT1a <=> CMP + GQ1 + H+ | cytoplasm | - | HMPREF9217_RS06090 | -
GT1b synthase | CMP-N-acetyl-beta-neuraminate(2-) + N-acetylneuraminosyl-D-galactosyl-N-acetyl-D-galactosaminyl-(N-acetylneuraminosyl)-D-galactosyl-D-glucosylceramide dianion <=> CMP + GT1b + H+ | cytoplasm | - | HMPREF9217_RS06090 | -
Sialidase, mucin-type O-glycans, extracellular | H2O + sialyl-Tn antigen => Tn antigen + N-acetylneuraminate | extracellular | 3.2.1.18 | - | -
Sialidase, mucin-type O-glycans, extracellular | disialyl-T antigen + H2O => N-acetylneuraminate + sialyl-T antigen | extracellular | 3.2.1.18 | - | -
Sialidase, mucin-type O-glycans, extracellular | H2O + sialyl-T antigen => T antigen (core 1) + N-acetylneuraminate | extracellular | 3.2.1.18 | - | -

Subsystem: O-glycan degradation